Lysine degradation - Streptococcus suis T15
KEGG pathway ssui00310
Organism: Streptococcus suis T15 (Prokaryotes > Bacteria > Bacilli > Streptococcus)
The steps and any description are KEGG's general ones. This genome's genes are matched to them by orthology.
Class: Metabolism > Amino acid metabolism

## Reactions
* Acetoacetyl-CoA => Acetyl-CoA. 2 Acetyl-CoA <=> CoA + Acetoacetyl-CoA (R00238, EC 2.3.1.9). Catalysed by acetyl-CoA C-acetyltransferase: atoB (T15_1653).
* Enzyme N6-(dihydrolipoyl)lysine => Enzyme N6-(lipoyl)lysine. Enzyme N6-(dihydrolipoyl)lysine + NAD+ <=> Enzyme N6-(lipoyl)lysine + NADH + H+ (R07618, EC 1.8.1.4). Catalysed by dihydrolipoyl dehydrogenase: lpd (T15_1896).
